AGORA2 Helicobacter pylori GAM210Bi: Transport, periplasmatic
Organism: Helicobacter pylori GAM210Bi
222 reactions.
Reactions are grouped by the subsystem they have in other AGORA2 strains.

- 7-Aminoclonazepam [extracellular] <=> 7-Aminoclonazepam [periplasm]. 7-Aminoclonazepam diffusion extracellular to periplasm, no gene assigned.
- 7-Aminoclonazepam [periplasm] <=> 7-Aminoclonazepam [cytoplasm]. 7-Aminoclonazepam transport, reversible, hypothetical reaction, periplasmatic, no gene assigned.
- Acetoacetate [extracellular] <=> Acetoacetate [periplasm]. acetoacetate diffusion extracellular to periplasm, no gene assigned.
- Acetoacetate [periplasm] + H+ [periplasm] <=> Acetoacetate [cytoplasm] + H+ [cytoplasm]. Acetoacetate Transport via Proton Symport, periplasmatic, no gene assigned.
- Acetate [extracellular] <=> Acetate [periplasm]. acetate diffusion extracellular to periplasm, no gene assigned.
- Acetate [periplasm] <=> Acetate [cytoplasm]. acetate transporter, periplasmatic, no gene assigned.
- Adenosylcobalamin [extracellular] <=> Adenosylcobalamin [periplasm]. Adenosylcobalamin diffusion extracellular to periplasm, no gene assigned.
- Adenosylcobalamin [periplasm] + ATP [cytoplasm] + H2O [cytoplasm] => Adenosylcobalamin [cytoplasm] + ADP [cytoplasm] + H+ [cytoplasm] + phosphate [cytoplasm]. Adenosylcobalamin transport via ABC system, periplasmatic, no gene assigned.
- 2-Oxoglutarate [extracellular] <=> 2-Oxoglutarate [periplasm]. 2-Oxoglutarate diffusion extracellular to periplasm, no gene assigned.
- 2-Oxoglutarate [periplasm] + H+ [periplasm] <=> 2-Oxoglutarate [cytoplasm] + H+ [cytoplasm]. 2-oxoglutarate reversible transport via symport, periplasmatic, no gene assigned.
- L-alanyl-L-aspartate [extracellular] <=> L-alanyl-L-aspartate [periplasm]. L-alanyl-L-aspartate diffusion extracellular to periplasm, no gene assigned.
- L-alanyl-L-aspartate [periplasm] + ATP [cytoplasm] + H2O [cytoplasm] => ADP [cytoplasm] + L-alanyl-L-aspartate [cytoplasm] + H+ [cytoplasm] + phosphate [cytoplasm]. L-alanyl-L-aspartate transport via ABC system, periplasmatic, no gene assigned.
- L-alanyl-L-glutamine [extracellular] <=> L-alanyl-L-glutamine [periplasm]. L-alanyl-L-glutamine diffusion extracellular to periplasm, no gene assigned.
- L-alanyl-L-glutamine [periplasm] + ATP [cytoplasm] + H2O [cytoplasm] => ADP [cytoplasm] + L-alanyl-L-glutamine [cytoplasm] + H+ [cytoplasm] + phosphate [cytoplasm]. L-alanyl-L-glutamine transport via ABC system, periplasmatic, no gene assigned.
- L-alanyl-L-glutamate [extracellular] <=> L-alanyl-L-glutamate [periplasm]. L-alanyl-L-glutamate diffusion extracellular to periplasm, no gene assigned.
- L-alanyl-L-glutamate [periplasm] + ATP [cytoplasm] + H2O [cytoplasm] => ADP [cytoplasm] + L-alanyl-L-glutamate [cytoplasm] + H+ [cytoplasm] + phosphate [cytoplasm]. L-alanyl-L-glutamate transport via ABC system, periplasmatic, no gene assigned.
- L-alanylglycine [extracellular] <=> L-alanylglycine [periplasm]. L-alanylglycine diffusion extracellular to periplasm, no gene assigned.
- L-alanylglycine [periplasm] + ATP [cytoplasm] + H2O [cytoplasm] => ADP [cytoplasm] + L-alanylglycine [cytoplasm] + H+ [cytoplasm] + phosphate [cytoplasm]. L-alanylglycine transport via ABC system, periplasmatic, no gene assigned.
- L-alanyl-L-histidine [extracellular] <=> L-alanyl-L-histidine [periplasm]. L-alanyl-L-histidine diffusion extracellular to periplasm, no gene assigned.
- L-alanyl-L-histidine [periplasm] + ATP [cytoplasm] + H2O [cytoplasm] => ADP [cytoplasm] + L-alanyl-L-histidine [cytoplasm] + H+ [cytoplasm] + phosphate [cytoplasm]. L-alanyl-L-histidine transport via ABC system, periplasmatic, no gene assigned.
- L-alanyl-L-leucine [extracellular] <=> L-alanyl-L-leucine [periplasm]. L-alanyl-L-leucine diffusion extracellular to periplasm, no gene assigned.
- L-alanyl-L-leucine [periplasm] + ATP [cytoplasm] + H2O [cytoplasm] => ADP [cytoplasm] + L-alanyl-L-leucine [cytoplasm] + H+ [cytoplasm] + phosphate [cytoplasm]. L-alanyl-L-leucine transport via ABC system, periplasmatic, no gene assigned.
- L-alanyl-L-threonine [extracellular] <=> L-alanyl-L-threonine [periplasm]. L-alanyl-L-threonine diffusion extracellular to periplasm, no gene assigned.
- L-alanyl-L-threonine [periplasm] + ATP [cytoplasm] + H2O [cytoplasm] => ADP [cytoplasm] + L-alanyl-L-threonine [cytoplasm] + H+ [cytoplasm] + phosphate [cytoplasm]. L-alanyl-L-threonine transport via ABC system, periplasmatic, no gene assigned.
- L-alanine [extracellular] <=> L-alanine [periplasm]. L-alanine diffusion extracellular to periplasm, no gene assigned.
- L-alanine [periplasm] + H+ [periplasm] <=> L-alanine [cytoplasm] + H+ [cytoplasm]. L-Alanine Reversible Transport via Proton Symport, periplasmatic, no gene assigned.
- 7-Amino Nitrozepam [extracellular] <=> 7-Amino Nitrozepam [periplasm]. 7-Amino Nitrozepam diffusion extracellular to periplasm, no gene assigned.
- 7-Amino Nitrozepam [periplasm] <=> 7-Amino Nitrozepam [cytoplasm]. 7-Amino Nitrozepam transport, reversible, hypothetical reaction, periplasmatic, no gene assigned.
- D-Arabinose [extracellular] <=> D-Arabinose [periplasm]. D-Arabinose diffusion extracellular to periplasm, no gene assigned.
- D-Arabinose [periplasm] + H+ [periplasm] <=> D-Arabinose [cytoplasm] + H+ [cytoplasm]. D-Arabinose transport via proton symport, periplasmatic, no gene assigned.
- L-arginine [extracellular] <=> L-arginine [periplasm]. L-arginine diffusion extracellular to periplasm, no gene assigned.
- L-arginine [periplasm] + H+ [periplasm] => L-arginine [cytoplasm] + H+ [cytoplasm]. L arginine transport in via proton symport, periplasmatic, no gene assigned.
- L-asparagine [extracellular] <=> L-asparagine [periplasm]. L-asparagine diffusion extracellular to periplasm, no gene assigned.
- L-asparagine [periplasm] + H+ [periplasm] <=> L-asparagine [cytoplasm] + H+ [cytoplasm]. L-asparagine reversible transport via proton symport, periplasmatic, no gene assigned.
- L-aspartate [extracellular] <=> L-aspartate [periplasm]. L-aspartate diffusion extracellular to periplasm, no gene assigned.
- L-aspartate [periplasm] + H+ [periplasm] <=> L-aspartate [cytoplasm] + H+ [cytoplasm]. L-aspartate reversible transport via proton symport, periplasmatic, no gene assigned.
- Biotin [extracellular] <=> Biotin [periplasm]. Biotin diffusion extracellular to periplasm, no gene assigned.
- Butyrate [extracellular] <=> Butyrate [periplasm]. butyrate diffusion extracellular to periplasm, no gene assigned.
- Butyrate [periplasm] + H+ [periplasm] <=> Butyrate [cytoplasm] + H+ [cytoplasm]. Butyrate Transport via Proton Symport, Reversible, periplasmatic, no gene assigned.
- Benzamide [periplasm] + H+ [periplasm] <=> Benzamide [cytoplasm] + H+ [cytoplasm]. Benzamide transport via proton symport, periplasm, no gene assigned.
- benzoate [cytoplasm] => benzoate [periplasm]. beta-glucuronidase reaction product export Benzoate, periplasmatic, no gene assigned.
- benzoate [extracellular] <=> benzoate [periplasm]. benzoate diffusion extracellular to periplasm, no gene assigned.
- chenodeoxycholate [extracellular] <=> chenodeoxycholate [periplasm]. chenodeoxycholate diffusion extracellular to periplasm, no gene assigned.
- calcium(2+) [extracellular] <=> calcium(2+) [periplasm]. calcium(2+) diffusion extracellular to periplasm (EC 3.6.3.8), no gene assigned.
- calcium(2+) [periplasm] + H+ [cytoplasm] => calcium(2+) [cytoplasm] + H+ [periplasm]. Calcium transport via proton antiport, irreversible, periplasmatic, no gene assigned.
- ATP [cytoplasm] + Cadmium [cytoplasm] + H2O [cytoplasm] => ADP [cytoplasm] + Cadmium [periplasm] + H+ [cytoplasm] + phosphate [cytoplasm]. cadmium transport out via ABC system, periplasmatic, no gene assigned.
- Cadmium [extracellular] <=> Cadmium [periplasm]. Cadmium diffusion extracellular to periplasm, no gene assigned.
- L-cysteinylglycine [extracellular] <=> L-cysteinylglycine [periplasm]. L-cysteinylglycine diffusion extracellular to periplasm, no gene assigned.
- ATP [cytoplasm] + L-cysteinylglycine [periplasm] + H2O [cytoplasm] => ADP [cytoplasm] + L-cysteinylglycine [cytoplasm] + H+ [cytoplasm] + phosphate [cytoplasm]. L-cysteinylglycine transport via ABC system, periplasmatic, no gene assigned.
- Chloramphenicol [extracellular] <=> Chloramphenicol [periplasm]. Chloramphenicol diffusion extracellular to periplasm, no gene assigned.
- Chloramphenicol [periplasm] <=> Chloramphenicol [cytoplasm]. Chloramphenicol transport, reversible, hypothetical reaction, periplasmatic, no gene assigned.
- Cholate [extracellular] <=> Cholate [periplasm]. Cholate diffusion extracellular to periplasm, no gene assigned.
- Chloride [extracellular] <=> Chloride [periplasm]. Chloride diffusion extracellular to periplasm, no gene assigned.
- Chloride [periplasm] <=> Chloride [cytoplasm]. Major Facilitator(MFS) TCDB:2.A.1.14.6, periplasmatic, no gene assigned.
- CO2 [extracellular] <=> CO2 [periplasm]. carbon dioxide diffusion extracellular to periplasm, no gene assigned.
- CO2 [periplasm] <=> CO2 [cytoplasm]. CO2 Transporter via Diffusion, periplasmatic, no gene assigned.
- Co2+ [extracellular] <=> Co2+ [periplasm]. Co2+ diffusion extracellular to periplasm, no gene assigned.
- Co2+ [cytoplasm] <=> Co2+ [periplasm]. cobalt transport in/out via permease (no H+), periplasmatic, no gene assigned.
- Cu2+ [extracellular] <=> Cu2+ [periplasm]. Cu2+ diffusion extracellular to periplasm, no gene assigned.
- ATP [cytoplasm] + Cu2+ [periplasm] + H2O [cytoplasm] => ADP [cytoplasm] + Cu2+ [cytoplasm] + H+ [cytoplasm] + phosphate [cytoplasm]. Copper transport via ABC system, periplasmatic, no gene assigned.
- ATP [cytoplasm] + Cu2+ [cytoplasm] + H2O [cytoplasm] => ADP [cytoplasm] + Cu2+ [periplasm] + H+ [cytoplasm] + phosphate [cytoplasm]. Copper export via ATPase, periplasmatic, no gene assigned.
- L-cysteine [extracellular] <=> L-cysteine [periplasm]. L-cysteine diffusion extracellular to periplasm, no gene assigned.
- L-cysteine [periplasm] + H+ [periplasm] <=> L-cysteine [cytoplasm] + H+ [cytoplasm]. L-cysteine reversible transport via proton symport, periplasmatic, no gene assigned.
- Clonazepam [extracellular] <=> Clonazepam [periplasm]. Clonazepam diffusion extracellular to periplasm, no gene assigned.
- Clonazepam [periplasm] <=> Clonazepam [cytoplasm]. Clonazepam transport, reversible, hypothetical reaction, periplasmatic, no gene assigned.
- deoxycholic acid [extracellular] <=> deoxycholic acid [periplasm]. deoxycholic acid diffusion extracellular to periplasm, no gene assigned.
- glycochenodeoxycholate [extracellular] <=> glycochenodeoxycholate [periplasm]. glycochenodeoxycholate diffusion extracellular to periplasm, no gene assigned.
- Fe2+ [extracellular] <=> Fe2+ [periplasm]. Fe2+ diffusion extracellular to periplasm, no gene assigned.
- ATP [cytoplasm] + Fe2+ [periplasm] + H2O [cytoplasm] => ADP [cytoplasm] + Fe2+ [cytoplasm] + H+ [cytoplasm] + phosphate [cytoplasm]. iron (II) transport via ABC system, periplasmatic, no gene assigned.
- Fe3+ [extracellular] <=> Fe3+ [periplasm]. Fe3+ diffusion extracellular to periplasm, no gene assigned.
- ATP [cytoplasm] + Fe3+ [periplasm] + H2O [cytoplasm] => ADP [cytoplasm] + Fe3+ [cytoplasm] + H+ [cytoplasm] + phosphate [cytoplasm]. iron (III) transport via ABC system, periplasmatic (EC 3.6.3.30), no gene assigned.
- Folate [extracellular] <=> Folate [periplasm]. Folate diffusion extracellular to periplasm, no gene assigned.
- Folate [periplasm] + H+ [periplasm] <=> Folate [cytoplasm] + H+ [cytoplasm]. FOLt, periplasmatic, no gene assigned.
- Fumarate [extracellular] <=> Fumarate [periplasm]. Fumarate diffusion extracellular to periplasm, no gene assigned.
- Fumarate [periplasm] + H+ [periplasm] <=> Fumarate [cytoplasm] + H+ [cytoplasm]. fumarate reversible transport via symport, periplasmatic, no gene assigned.
- D-Galactose [extracellular] <=> D-Galactose [periplasm]. D-Galactose diffusion extracellular to periplasm, no gene assigned.
- D-Galactose [periplasm] + 2 H+ [periplasm] <=> D-Galactose [cytoplasm] + 2 H+ [cytoplasm]. D-Galactose Transport via Proton Symport, periplasmatic, no gene assigned.
- glycocholate [extracellular] <=> glycocholate [periplasm]. Glycocholate diffusion extracellular to periplasm, no gene assigned.
- D-gluconate [extracellular] <=> D-gluconate [periplasm]. D-gluconate diffusion extracellular to periplasm, no gene assigned.
- D-gluconate [periplasm] + H+ [periplasm] <=> D-gluconate [cytoplasm] + H+ [cytoplasm]. D-gluconate transport via proton symport, reversible, periplasmatic, no gene assigned.
- D-glucose [extracellular] <=> D-glucose [periplasm]. D-glucose diffusion extracellular to periplasm, no gene assigned.
- D-glucose [periplasm] + H+ [periplasm] => D-glucose [cytoplasm] + H+ [cytoplasm]. D-glucose transport in via proton symport, periplasmatic, no gene assigned.
- L-glutamine [extracellular] <=> L-glutamine [periplasm]. L-glutamine diffusion extracellular to periplasm, no gene assigned.
- L-glutamate [extracellular] <=> L-glutamate [periplasm]. L-glutamate diffusion extracellular to periplasm, no gene assigned.
- L-glutamate [periplasm] + Sodium [periplasm] <=> L-glutamate [cytoplasm] + Sodium [cytoplasm]. Na+/glutamate symport (reversible), periplasmatic, no gene assigned.
- Glycyl-L-asparagine [extracellular] <=> Glycyl-L-asparagine [periplasm]. Glycyl-L-asparagine diffusion extracellular to periplasm, no gene assigned.
- ATP [cytoplasm] + Glycyl-L-asparagine [periplasm] + H2O [cytoplasm] => ADP [cytoplasm] + Glycyl-L-asparagine [cytoplasm] + H+ [cytoplasm] + phosphate [cytoplasm]. Glycyl-L-asparagine transport via ABC system, periplasmatic, no gene assigned.
- Glycyl-L-aspartate [extracellular] <=> Glycyl-L-aspartate [periplasm]. Glycyl-L-aspartate diffusion extracellular to periplasm, no gene assigned.
- ATP [cytoplasm] + Glycyl-L-aspartate [periplasm] + H2O [cytoplasm] => ADP [cytoplasm] + Glycyl-L-aspartate [cytoplasm] + H+ [cytoplasm] + phosphate [cytoplasm]. Glycyl-L-aspartate transport via ABC system, periplasmatic, no gene assigned.
- glycine betaine [extracellular] <=> glycine betaine [periplasm]. glycine betaine diffusion extracellular to periplasm, no gene assigned.
- ATP [cytoplasm] + glycine betaine [periplasm] + H2O [cytoplasm] => ADP [cytoplasm] + glycine betaine [cytoplasm] + H+ [cytoplasm] + phosphate [cytoplasm]. Glycine betaine transport via ABC system, periplasmatic, no gene assigned.
- Gly-Cys [extracellular] <=> Gly-Cys [periplasm]. Gly-Cys diffusion extracellular to periplasm, no gene assigned.
- ATP [cytoplasm] + Gly-Cys [periplasm] + H2O [cytoplasm] => ADP [cytoplasm] + Gly-Cys [cytoplasm] + H+ [cytoplasm] + phosphate [cytoplasm]. Gly-Cys ABC transporter, periplasmatic, no gene assigned.
- Glycerol [extracellular] <=> Glycerol [periplasm]. Glycerol diffusion extracellular to periplasm, no gene assigned.
- Glycerol [cytoplasm] <=> Glycerol [periplasm]. Glycerol Transport via Channel, periplasmatic, no gene assigned.
- Glycyl-L-glutamine [extracellular] <=> Glycyl-L-glutamine [periplasm]. Glycyl-L-glutamine diffusion extracellular to periplasm, no gene assigned.
- ATP [cytoplasm] + Glycyl-L-glutamine [periplasm] + H2O [cytoplasm] => ADP [cytoplasm] + Glycyl-L-glutamine [cytoplasm] + H+ [cytoplasm] + phosphate [cytoplasm]. Glycyl-L-glutamine transport via ABC system, periplasmatic, no gene assigned.
- Glycyl-L-glutamate [extracellular] <=> Glycyl-L-glutamate [periplasm]. Glycyl-L-glutamate diffusion extracellular to periplasm, no gene assigned.
- ATP [cytoplasm] + Glycyl-L-glutamate [periplasm] + H2O [cytoplasm] => ADP [cytoplasm] + Glycyl-L-glutamate [cytoplasm] + H+ [cytoplasm] + phosphate [cytoplasm]. Glycyl-L-glutamate transport via ABC system, periplasmatic, no gene assigned.
- Glycylleucine [extracellular] <=> Glycylleucine [periplasm]. Glycylleucine diffusion extracellular to periplasm, no gene assigned.
- Glycylleucine [periplasm] + H+ [periplasm] => Glycylleucine [cytoplasm] + H+ [cytoplasm]. Transport of Glycylleucine by the Apical Pept1 Amino Acid Transporters, periplasmatic, no gene assigned.
- Glycyl-L-methionine [extracellular] <=> Glycyl-L-methionine [periplasm]. Glycyl-L-methionine diffusion extracellular to periplasm, no gene assigned.
- ATP [cytoplasm] + Glycyl-L-methionine [periplasm] + H2O [cytoplasm] => ADP [cytoplasm] + Glycyl-L-methionine [cytoplasm] + H+ [cytoplasm] + phosphate [cytoplasm]. Glycyl-L-methionine transport via ABC system, periplasmatic, no gene assigned.
- Glycylphenylalanine [extracellular] <=> Glycylphenylalanine [periplasm]. Glycylphenylalanine diffusion extracellular to periplasm, no gene assigned.
- ATP [cytoplasm] + Glycylphenylalanine [periplasm] + H2O [cytoplasm] => ADP [cytoplasm] + Glycylphenylalanine [cytoplasm] + H+ [cytoplasm] + phosphate [cytoplasm]. Glycyl-L-phenylalanine transport via ABC system, periplasmatic, no gene assigned.
- Glycylproline [extracellular] <=> Glycylproline [periplasm]. Glycylproline diffusion extracellular to periplasm, no gene assigned.
- ATP [cytoplasm] + Glycylproline [periplasm] + H2O [cytoplasm] => ADP [cytoplasm] + Glycylproline [cytoplasm] + H+ [cytoplasm] + phosphate [cytoplasm]. Glycyl-L-proline transport via ABC system, periplasmatic, no gene assigned.
- Glycyl-L-tyrosine [extracellular] <=> Glycyl-L-tyrosine [periplasm]. Glycyl-L-tyrosine diffusion extracellular to periplasm, no gene assigned.
- ATP [cytoplasm] + Glycyl-L-tyrosine [periplasm] + H2O [cytoplasm] => ADP [cytoplasm] + Glycyl-L-tyrosine [cytoplasm] + H+ [cytoplasm] + phosphate [cytoplasm]. Glycyl-L-tyrosine transport via ABC system, periplasmatic, no gene assigned.
- Glycine [extracellular] <=> Glycine [periplasm]. Glycine diffusion extracellular to periplasm, no gene assigned.
- H2O [extracellular] <=> H2O [periplasm]. Water diffusion extracellular to periplasm, no gene assigned.
- H2O [periplasm] <=> H2O [cytoplasm]. H2O Transport via Diffusion, periplasmatic, no gene assigned.
- Hydrogen sulfide [extracellular] <=> Hydrogen sulfide [periplasm]. Hydrogen sulfide diffusion extracellular to periplasm, no gene assigned.
- Hydrogen sulfide [periplasm] <=> Hydrogen sulfide [cytoplasm]. h2s transport (diffusion), periplasmatic, no gene assigned.
- ATP [cytoplasm] + H2O [cytoplasm] + Hg2+ [cytoplasm] => ADP [cytoplasm] + H+ [cytoplasm] + Hg2+ [periplasm] + phosphate [cytoplasm]. Mercury (Hg+2) ABC transporter, periplasmatic, no gene assigned.
- Hg2+ [extracellular] <=> Hg2+ [periplasm]. Hg2+ diffusion extracellular to periplasm, no gene assigned.
- L-histidine [extracellular] <=> L-histidine [periplasm]. L-histidine diffusion extracellular to periplasm, no gene assigned.
- H+ [periplasm] + L-histidine [periplasm] <=> H+ [cytoplasm] + L-histidine [cytoplasm]. L-histidine reversible transport via proton symport, periplasmatic, no gene assigned.
- Hypoxanthine [extracellular] <=> Hypoxanthine [periplasm]. Hypoxanthine diffusion extracellular to periplasm, no gene assigned.
- Hypoxanthine [periplasm] <=> Hypoxanthine [cytoplasm]. Hypoxanthine Transport, periplasmatic, no gene assigned.
- H+ [extracellular] <=> H+ [periplasm]. proton diffusion extracellular to periplasm, no gene assigned.
- L-isoleucine [extracellular] <=> L-isoleucine [periplasm]. L-isoleucine diffusion extracellular to periplasm, no gene assigned.
- H+ [periplasm] + L-isoleucine [periplasm] <=> H+ [cytoplasm] + L-isoleucine [cytoplasm]. L-isoleucine reversible transport via proton symport, periplasmatic, no gene assigned.
- potassium [extracellular] <=> potassium [periplasm]. potassium diffusion extracellular to periplasm, no gene assigned.
- potassium [periplasm] <=> potassium [cytoplasm]. potassium transport via uniport reversible (facilitated diffusion), periplasmatic, no gene assigned.
- H+ [periplasm] + potassium [periplasm] + Zinc [cytoplasm] <=> H+ [cytoplasm] + potassium [cytoplasm] + Zinc [periplasm]. ZN2t4, periplasmatic, no gene assigned.
- Zinc [extracellular] <=> Zinc [periplasm]. Zinc diffusion extracellular to periplasm, no gene assigned.
- L-lactate [extracellular] <=> L-lactate [periplasm]. L-lactate diffusion extracellular to periplasm, no gene assigned.
- H+ [periplasm] + L-lactate [periplasm] <=> H+ [cytoplasm] + L-lactate [cytoplasm]. L-Lactate Reversible Transport via Proton Symport, periplasmatic, no gene assigned.
- L-leucine [extracellular] <=> L-leucine [periplasm]. L-leucine diffusion extracellular to periplasm, no gene assigned.
- H+ [periplasm] + L-leucine [periplasm] <=> H+ [cytoplasm] + L-leucine [cytoplasm]. L-leucine reversible transport via proton symport, periplasmatic, no gene assigned.
- L-lysine [extracellular] <=> L-lysine [periplasm]. L-lysine diffusion extracellular to periplasm, no gene assigned.
- H+ [periplasm] + L-lysine [cytoplasm] => H+ [cytoplasm] + L-lysine [periplasm]. L-lysine transport out via proton antiport (cytoplasm to extracellular), periplasmatic, no gene assigned.
- Glycodeoxycholic Acid [extracellular] <=> Glycodeoxycholic Acid [periplasm]. Glycodeoxycholic Acid diffusion extracellular to periplasm, no gene assigned.
- L-malate [extracellular] <=> L-malate [periplasm]. (S)-malate(2-) diffusion extracellular to periplasm, no gene assigned.
- L-malate [periplasm] + Sodium [periplasm] <=> L-malate [cytoplasm] + Sodium [cytoplasm]. na1[c]/malate symporter, periplasmatic, no gene assigned.
- H+ [periplasm] + L-malate [periplasm] <=> H+ [cytoplasm] + L-malate [cytoplasm]. L-malate reversible transport via proton symport, periplasmatic, no gene assigned.
- L-methionyl-L-alanine [extracellular] <=> L-methionyl-L-alanine [periplasm]. L-methionyl-L-alanine diffusion extracellular to periplasm, no gene assigned.
- ATP [cytoplasm] + H2O [cytoplasm] + L-methionyl-L-alanine [periplasm] => ADP [cytoplasm] + H+ [cytoplasm] + L-methionyl-L-alanine [cytoplasm] + phosphate [cytoplasm]. L-methionyl-L-alanine transport via ABC system, periplasmatic, no gene assigned.
- L-methionine-R-sulfoxide [extracellular] <=> L-methionine-R-sulfoxide [periplasm]. L-methionine-R-sulfoxide diffusion extracellular to periplasm, no gene assigned.
- ATP [cytoplasm] + H2O [cytoplasm] + L-methionine-R-sulfoxide [periplasm] => ADP [cytoplasm] + H+ [cytoplasm] + L-methionine-R-sulfoxide [cytoplasm] + phosphate [cytoplasm]. L-methionine R-oxide transport via ABC system, periplasmatic, no gene assigned.
- L-Methionine Sulfoxide [extracellular] <=> L-Methionine Sulfoxide [periplasm]. L-Methionine Sulfoxide diffusion extracellular to periplasm, no gene assigned.
- ATP [cytoplasm] + H2O [cytoplasm] + L-Methionine Sulfoxide [periplasm] => ADP [cytoplasm] + H+ [cytoplasm] + L-Methionine Sulfoxide [cytoplasm] + phosphate [cytoplasm]. L-methionine S-oxide transport via ABC system, periplasmatic, no gene assigned.
- D-Methionine [extracellular] <=> D-Methionine [periplasm]. D-Methionine diffusion extracellular to periplasm, no gene assigned.
- ATP [cytoplasm] + H2O [cytoplasm] + D-Methionine [periplasm] => ADP [cytoplasm] + H+ [cytoplasm] + D-Methionine [cytoplasm] + phosphate [cytoplasm]. D-methionine transport via ABC system, periplasmatic, no gene assigned.
- L-methionine [extracellular] <=> L-methionine [periplasm]. L-methionine diffusion extracellular to periplasm, no gene assigned.
- ATP [cytoplasm] + H2O [cytoplasm] + L-methionine [periplasm] => ADP [cytoplasm] + H+ [cytoplasm] + L-methionine [cytoplasm] + phosphate [cytoplasm]. L-methionine transport via ABC system, periplasmatic, no gene assigned.
- magnesium [extracellular] <=> magnesium [periplasm]. magnesium diffusion extracellular to periplasm, no gene assigned.
- ATP [cytoplasm] + H2O [cytoplasm] + magnesium [periplasm] => ADP [cytoplasm] + H+ [cytoplasm] + magnesium [cytoplasm] + phosphate [cytoplasm]. magnesium transport via ABC system, periplasmatic, no gene assigned.
- magnesium [cytoplasm] <=> magnesium [periplasm]. magnesium transport in/out via permease (no H+), periplasmatic, no gene assigned.
- Menaquinone 8 [cytoplasm] <=> Menaquinone 8 [periplasm]. Menaquinone Secretion/ Uptake (Menaquinone 8), periplasmatic, no gene assigned.
- Menaquinone 8 [extracellular] <=> Menaquinone 8 [periplasm]. Menaquinone 8 diffusion extracellular to periplasm, no gene assigned.
- Mn2+ [extracellular] <=> Mn2+ [periplasm]. Mn2+ diffusion extracellular to periplasm, no gene assigned.
- H+ [periplasm] + Mn2+ [periplasm] => H+ [cytoplasm] + Mn2+ [cytoplasm]. manganese transport in via proton symport, periplasmatic, no gene assigned.
- Sodium [extracellular] <=> Sodium [periplasm]. Sodium diffusion extracellular to periplasm, no gene assigned.
- H+ [cytoplasm] + Nicotinate [cytoplasm] <=> H+ [periplasm] + Nicotinate [periplasm]. Nicotinic acid transport by proton symport reversible, periplasmatic, no gene assigned.
- Nicotinate [extracellular] <=> Nicotinate [periplasm]. Nicotinate diffusion extracellular to periplasm, no gene assigned.
- Nitrite [cytoplasm] => Nitrite [periplasm]. nark, periplasmatic, no gene assigned.
- Nitrite [extracellular] <=> Nitrite [periplasm]. Nitrite diffusion extracellular to periplasm, no gene assigned.
- H+ [periplasm] + Sodium [cytoplasm] => H+ [cytoplasm] + Sodium [periplasm]. sodium transport out via proton antiport, periplasmatic, no gene assigned.
- H+ [cytoplasm] + Nicotinamide [cytoplasm] <=> H+ [periplasm] + Nicotinamide [periplasm]. Nicotinamide transport by proton symport reversible, periplasmatic, no gene assigned.
- Nicotinamide [extracellular] <=> Nicotinamide [periplasm]. Nicotinamide diffusion extracellular to periplasm, no gene assigned.
- Nitrosochloramphenicol [extracellular] <=> Nitrosochloramphenicol [periplasm]. Nitrosochloramphenicol diffusion extracellular to periplasm, no gene assigned.
- Nitrosochloramphenicol [periplasm] <=> Nitrosochloramphenicol [cytoplasm]. Nitrosochloramphenicol transport, reversible, hypothetical reaction, periplasmatic, no gene assigned.
- Ammonium [periplasm] <=> Ammonium [cytoplasm]. Transport of Ammonium ion, periplasmatic, no gene assigned.
- Ammonium [extracellular] <=> Ammonium [periplasm]. Ammonium diffusion extracellular to periplasm, no gene assigned.
- nickel [extracellular] <=> nickel [periplasm]. nickel diffusion extracellular to periplasm, no gene assigned.
- ATP [cytoplasm] + H2O [cytoplasm] + nickel [periplasm] => ADP [cytoplasm] + H+ [cytoplasm] + nickel [cytoplasm] + phosphate [cytoplasm]. nickel transport via ABC system, periplasmatic, no gene assigned.
- Nitrazepam, Benzalin, Neozepam [extracellular] <=> Nitrazepam, Benzalin, Neozepam [periplasm]. Nitrazepam, Benzalin, Neozepam diffusion extracellular to periplasm, no gene assigned.
- Nitrazepam, Benzalin, Neozepam [periplasm] <=> Nitrazepam, Benzalin, Neozepam [cytoplasm]. Nitrazepam transport, reversible, hypothetical reaction, periplasmatic, no gene assigned.
- O2 [periplasm] => O2 [cytoplasm]. O2 transport in via diffusion, periplasmatic, no gene assigned.
- O2 [extracellular] <=> O2 [periplasm]. O2 diffusion extracellular to periplasm, no gene assigned.
- Lead [extracellular] <=> Lead [periplasm]. Lead diffusion extracellular to periplasm, no gene assigned.
- ATP [cytoplasm] + H2O [cytoplasm] + Lead [cytoplasm] => ADP [cytoplasm] + H+ [cytoplasm] + Lead [periplasm] + phosphate [cytoplasm]. Lead (Pb+2) ABC transporter, periplasmatic, no gene assigned.
- Protoheme [extracellular] <=> Protoheme [periplasm]. Protoheme diffusion extracellular to periplasm, no gene assigned.
- ATP [cytoplasm] + H2O [cytoplasm] + Protoheme [periplasm] => ADP [cytoplasm] + H+ [cytoplasm] + Protoheme [cytoplasm] + phosphate [cytoplasm]. Heme transport via ABC system, periplasmatic, no gene assigned.
- L-phenylalanine [extracellular] <=> L-phenylalanine [periplasm]. L-phenylalanine diffusion extracellular to periplasm, no gene assigned.
- H+ [periplasm] + L-phenylalanine [periplasm] <=> H+ [cytoplasm] + L-phenylalanine [cytoplasm]. L-phenylalanine reversible transport via proton symport, periplasmatic, no gene assigned.
- Pimelate [extracellular] <=> Pimelate [periplasm]. Pimelate diffusion extracellular to periplasm, no gene assigned.
- Pimelate [periplasm] <=> Pimelate [cytoplasm]. pimelate transport via diffusion, reversible, periplasmatic, no gene assigned.
- H+ [periplasm] + phosphate [periplasm] <=> H+ [cytoplasm] + phosphate [cytoplasm]. Transport of Orthophosphate, periplasmatic, no gene assigned.
- phosphate [extracellular] <=> phosphate [periplasm]. hydrogenphosphate diffusion extracellular to periplasm, no gene assigned.
- (R)-Pantothenate [extracellular] <=> (R)-Pantothenate [periplasm]. (R)-Pantothenate diffusion extracellular to periplasm, no gene assigned.
- Sodium [periplasm] + (R)-Pantothenate [periplasm] => Sodium [cytoplasm] + (R)-Pantothenate [cytoplasm]. Pantothenate sodium symporter, periplasmatic, no gene assigned.
- H+ [cytoplasm] + Diphosphate [cytoplasm] => H+ [periplasm] + Diphosphate [periplasm]. Diphosphate export via proton symport, periplasmatic, no gene assigned.
- Diphosphate [extracellular] <=> Diphosphate [periplasm]. Diphosphate diffusion extracellular to periplasm, no gene assigned.
- L-proline [extracellular] <=> L-proline [periplasm]. L-proline diffusion extracellular to periplasm, no gene assigned.
- L-proline [periplasm] <=> L-proline [cytoplasm]. Transport of Proline via Pat4, periplasmatic, no gene assigned.
- ATP [cytoplasm] + H2O [cytoplasm] + L-proline [periplasm] => ADP [cytoplasm] + H+ [cytoplasm] + phosphate [cytoplasm] + L-proline [cytoplasm]. L-proline transport via ABC system, periplasmatic, no gene assigned.
- H+ [periplasm] + L-proline [periplasm] => H+ [cytoplasm] + L-proline [cytoplasm]. L proline transport in via proton symport, periplasmatic, no gene assigned.
- Sodium [periplasm] + L-proline [periplasm] => Sodium [cytoplasm] + L-proline [cytoplasm]. Na+/Proline-L Symporter, periplasmatic, no gene assigned.
- Putrescine [extracellular] <=> Putrescine [periplasm]. Putrescine diffusion extracellular to periplasm, no gene assigned.
- H+ [periplasm] + Putrescine [periplasm] => H+ [cytoplasm] + Putrescine [cytoplasm]. putrescine transport in via proton symport, periplasmatic, no gene assigned.
- Pyridoxine [extracellular] <=> Pyridoxine [periplasm]. Pyridoxine diffusion extracellular to periplasm, no gene assigned.
- ATP [cytoplasm] + H2O [cytoplasm] + Pyridoxine [periplasm] => ADP [cytoplasm] + H+ [cytoplasm] + phosphate [cytoplasm] + Pyridoxine [cytoplasm]. Pyridoxine transport via ECF transporter, periplasmatic, no gene assigned.
- Pyridoxal [extracellular] <=> Pyridoxal [periplasm]. Pyridoxal diffusion extracellular to periplasm, no gene assigned.
- ATP [cytoplasm] + H2O [cytoplasm] + Pyridoxal [periplasm] => ADP [cytoplasm] + H+ [cytoplasm] + phosphate [cytoplasm] + Pyridoxal [cytoplasm]. Pyridoxal transport via ECF transporter, periplasmatic, no gene assigned.
- Pyruvate [extracellular] <=> Pyruvate [periplasm]. pyruvate diffusion extracellular to periplasm, no gene assigned.
- H+ [periplasm] + Pyruvate [periplasm] <=> H+ [cytoplasm] + Pyruvate [cytoplasm]. Transport of Pyruvate Reversible via Proton Symport, periplasmatic, no gene assigned.
- Riboflavin [extracellular] <=> Riboflavin [periplasm]. Riboflavin diffusion extracellular to periplasm, no gene assigned.
- H+ [periplasm] + Riboflavin [periplasm] <=> H+ [cytoplasm] + Riboflavin [cytoplasm]. riboflavin transport in via proton symport reversible, periplasmatic, no gene assigned.
- L-serine [extracellular] <=> L-serine [periplasm]. L-serine diffusion extracellular to periplasm, no gene assigned.
- H+ [periplasm] + L-serine [periplasm] => H+ [cytoplasm] + L-serine [cytoplasm]. Major Facilitator (Mfs) Tcdb:2.A.18.8.1, periplasmatic, no gene assigned.
- L-serine [periplasm] <=> L-serine [cytoplasm]. Major Facilitator (Mfs) Tcdb:2.A.1.44.1, periplasmatic, no gene assigned.
- sulfate [extracellular] <=> sulfate [periplasm]. sulfate diffusion extracellular to periplasm, no gene assigned.
- H+ [periplasm] + sulfate [periplasm] <=> H+ [cytoplasm] + sulfate [cytoplasm]. sulfate transport in via proton symport, periplasmatic, no gene assigned.
- Spermidine [extracellular] <=> Spermidine [periplasm]. Spermidine diffusion extracellular to periplasm, no gene assigned.
- ATP [cytoplasm] + H2O [cytoplasm] + Spermidine [periplasm] => ADP [cytoplasm] + H+ [cytoplasm] + phosphate [cytoplasm] + Spermidine [cytoplasm]. spermidine transport via ABC system, periplasmatic (EC 3.6.3.31), no gene assigned.
- Succinate [extracellular] <=> Succinate [periplasm]. Succinate diffusion extracellular to periplasm, no gene assigned.
- H+ [periplasm] + Succinate [periplasm] <=> H+ [cytoplasm] + Succinate [cytoplasm]. succinate transport via proton symport, periplasmatic, no gene assigned.
- Taurine [extracellular] <=> Taurine [periplasm]. Taurine diffusion extracellular to periplasm, no gene assigned.
- taurocholate [extracellular] <=> taurocholate [periplasm]. Taurocholate diffusion extracellular to periplasm, no gene assigned.
- taurochenodeoxycholate [extracellular] <=> taurochenodeoxycholate [periplasm]. taurochenodeoxycholate diffusion extracellular to periplasm, no gene assigned.
- Taurodeoxycholic acid [extracellular] <=> Taurodeoxycholic acid [periplasm]. Taurodeoxycholic acid diffusion extracellular to periplasm, no gene assigned.
- Thiamin [extracellular] <=> Thiamin [periplasm]. Thiamin diffusion extracellular to periplasm, no gene assigned.
- H+ [cytoplasm] + Thiamin [periplasm] <=> H+ [periplasm] + Thiamin [cytoplasm]. Thiamine Transport in via Proton Antiport, periplasmatic, no gene assigned.
- Thymidine [extracellular] <=> Thymidine [periplasm]. Thymidine diffusion extracellular to periplasm, no gene assigned.
- H+ [periplasm] + Thymidine [periplasm] <=> H+ [cytoplasm] + Thymidine [cytoplasm]. Thymidine Transport in via Proton Symport Reversible, periplasmatic, no gene assigned.
- Urea [extracellular] <=> Urea [periplasm]. Urea diffusion extracellular to periplasm, no gene assigned.
- Urea [periplasm] <=> Urea [cytoplasm]. Urea Transport via Facilitate Diffusion, periplasmatic, no gene assigned.
- L-valine [extracellular] <=> L-valine [periplasm]. L-valine diffusion extracellular to periplasm, no gene assigned.
- H+ [periplasm] + L-valine [periplasm] <=> H+ [cytoplasm] + L-valine [cytoplasm]. L-valine reversible transport via proton symport, periplasmatic, no gene assigned.